1121364.3 (emmamglass/ProbioticsAndWomensHealth): Lipopolysaccharide biosynthesis
Organism: Corynebacterium massiliense DSM 45435
3 reactions and 3 genes.
The model file names no subsystems; reactions are grouped by the subsystem or pathway that their identifiers have in BiGG, VMH, KEGG or MetaCyc, so a group may be only a fragment of its pathway.
Identifiers like gsu:GSU0243 are KEGG genes, often of other species, which seem to stand in for this genome's matching genes.

- kdo2-lipid iva + Dodecanoyl-ACP <-> Lauroyl-KDO2-lipid IV(A) + ACP in the cytosol. LAUROYLACYLTRAN-RXN (EC 2.3.1.-, 2.3.1.241), encoded by gsu:GSU0243.
- UDP-2,3-bis(3-hydroxytetradecanoyl)glucosamine + Lipid X <-> Lipid A disaccharide + UDP in the cytosol. Udp-2,3-Bis(3-Hydroxytetradecanoyl)Glucosamine:2,3-Bis-(3-Hydroxytetradecanoyl)-Alpha-D-Glucosaminyl-1-Phosphate 2,3-Bis(3-Hydroxytetradecanoyl)-Glucosaminyltransferase (EC 2.4.1.182), encoded by bacc:BRDCF_p905.
- Lipid A disaccharide + ATP <-> Lipid IV(A) + ADP + H+ in the cytosol. Lipid-A 4'-Kinase (EC 2.7.1.130), encoded by nst:Nstercoris_02039.

Genes: gsu:GSU0243, nst:Nstercoris_02039, bacc:BRDCF_p905